De Novo Triacylglycerol Biosynthesis TG(24:1(15Z)/14:1(9Z)/20:4(8Z,11Z,14Z,17Z)) (SMP0023877, PW024752)

Organism: Homo sapiens
Category: Metabolic

Description
A triglyceride (TG, triacylglycerol, TAG, or triacylglyceride) is an ester derived from glycerol and three fatty acids. Triglycerides are the main constituents of body fat in humans and other animals, as well as vegetable fat. They are also present in the blood to enable the bidirectional transference of adipose fat and blood glucose from the liver, and are a major component of human skin oils. (Wikipedia) De novo biosynthesis of triglycerides is also known as the phosphatidic acid pathway, and it is mainly associated with the liver and adipose tissue. All membrane-localized enzymes are coloured dark green in the image. First, dihydroxyacetone phosphate (or glycerone phosphate) from glycolysis is used by the cytosolic enzyme glycerol-3-phosphate dehydrogenase [NAD(+)] to synthesize sn-glycerol 3-phosphate. Second, the mitochondrial outer membrane enzyme glycerol-3-phosphate acyltransferase esterifies an acyl-group to the sn-1 position of sn-glycerol 3-phosphate to form 1-acyl-sn-glycerol 3-phosphate (lysophosphatidic acid or LPA). The next three steps are localized to the endoplasmic reticulum membrane. The enzyme 1-acyl-sn-glycerol-3-phosphate acyltransferase converts LPA into phosphatidic acid (1,2-diacyl-sn-glycerol 3-phosphate) by esterifying an acyl-group to the sn-2 position of the glycerol backbone. Next, magnesium-dependent phosphatidate phosphatase catalyzes the conversion of phosphatidic acid into diacylglycerol. Last, the enzyme diacylglycerol O-acyltransferase synthesizes triacylglycerol from diacylglycerol and a fatty acyl-CoA.

Proteins
Glycerol-3-phosphate acyltransferase 1, mitochondrial (GPAM, Q9HCL2); Glycerol-3-phosphate dehydrogenase [NAD(+)], cytoplasmic (GPD1, P21695); 1-acyl-sn-glycerol-3-phosphate acyltransferase alpha (AGPAT1, Q99943); Diacylglycerol O-acyltransferase 1 (DGAT1, O75907); Phosphatidate phosphatase LPIN1 (LPIN1, Q14693)

Metabolites
Coenzyme A; DG(24:1(15Z)/14:1(9Z)/0:0); Dihydroxyacetone phosphate; Eicosatetraenoyl-CoA; Glycerol 3-phosphate; Hydrogen Ion; LPA(24:1(15Z)/0:0); Myristoleoyl-CoA; NAD; NADH; Nervonoyl-CoA; PA(24:1(15Z)/14:1(9Z)); Phosphate; TG(24:1(15Z)/14:1(9Z)/20:4(8Z,11Z,14Z,17Z)); Water

Reactions
1. NADH + Dihydroxyacetone phosphate + Hydrogen Ion => NAD + Glycerol 3-phosphate; catalysed by Glycerol-3-phosphate dehydrogenase [NAD(+)], cytoplasmic (GPD1)
2. Nervonoyl-CoA + Glycerol 3-phosphate => Coenzyme A + LPA(24:1(15Z)/0:0); catalysed by Glycerol-3-phosphate acyltransferase 1, mitochondrial (GPAM)
3. Myristoleoyl-CoA + LPA(24:1(15Z)/0:0) => Coenzyme A + PA(24:1(15Z)/14:1(9Z)); catalysed by 1-acyl-sn-glycerol-3-phosphate acyltransferase alpha (AGPAT1)
4. PA(24:1(15Z)/14:1(9Z)) + Water => DG(24:1(15Z)/14:1(9Z)/0:0) + Phosphate; catalysed by Phosphatidate phosphatase LPIN1 (LPIN1)
5. DG(24:1(15Z)/14:1(9Z)/0:0) + Eicosatetraenoyl-CoA => Coenzyme A + TG(24:1(15Z)/14:1(9Z)/20:4(8Z,11Z,14Z,17Z)); catalysed by Diacylglycerol O-acyltransferase 1 (DGAT1)

Linked pathways
Glycolysis via Dihydroxyacetone phosphate

References
PMID 18238778, PMID 21873652, PMID 16214399, PMID 8944226, PMID 24549054, PMID 7772607, PMID 14702039, PMID 17974005